LF_bin_7_pep (JianfengLiu1/Biohydrogen_GEMs_iMeta): Butanoate metabolism
Organism: an organism or community that the file does not name
8 reactions and 8 genes.
The model file names no subsystems; reactions are grouped by the subsystem or pathway that their identifiers have in BiGG, VMH, KEGG or MetaCyc, so a group may be only a fragment of its pathway.

1. AAAN
   Acetaldehyde + Acetyl-CoA + H+ + NADH <=> S-acetoin + CoA + NAD+  (cytosol)
   Genes: LF_bin_7_GM001194

2. ACTD_1
   Diacetyl + NADH + H+ => R Acetoin + NAD+  (cytosol)
   Genes: LF_bin_7_GM001273

3. Butyrate kinase (BUTKr), EC 2.7.2.7
   ATP + Butyrate (n-C4:0) <=> ADP + Butanoyl phosphate  (cytosol)
   Genes: LF_bin_7_GM000339 or LF_bin_7_GM000340

4. Phosphate butyryltransferase (PBUTT), EC 2.3.1.19
   Butanoyl-CoA + Phosphate <=> Butanoyl phosphate + CoA  (cytosol)
   Genes: LF_bin_7_GM001073 or LF_bin_7_GM001074 or LF_bin_7_GM001429

5. 3-Hydroxybutanoyl-CoA:NADP+ oxidoreductase (HBCO_nadp), EC 1.1.1.157, 1.1.1.35
   Acetoacetyl-CoA + H+ + NADPH <=> (S)-3-Hydroxybutanoyl-CoA + NADP+  (cytosol)

6. HCO3 equilibration reaction (HCO3E), EC 4.2.1.1
   CO2 + H2O <=> H+ + Bicarbonate  (cytosol)
   Genes: none (spontaneous)

7. SAOR
   Diacetyl + NADH + H+ => S-acetoin + NAD+  (cytosol)
   Genes: LF_bin_7_GM001273

8. T2ECR
   Crotonoyl-CoA + H+ + NADPH => Butanoyl-CoA + NADP+  (cytosol)
   Genes: LF_bin_7_GM001142

Genes: LF_bin_7_GM001194, LF_bin_7_GM001273, LF_bin_7_GM000339, LF_bin_7_GM000340, LF_bin_7_GM001073, LF_bin_7_GM001074, LF_bin_7_GM001429, LF_bin_7_GM001142